Vitamin B2 metabolism in Acinetobacter baumannii AB TG2028
Subsystem of AGORA2 Acinetobacter baumannii AB TG2028, a genome-scale metabolic model of Acinetobacter baumannii AB TG2028, version 2.01. It holds 13 reactions and 12 genes.

- D-ribulose 5-phosphate(2-) => 3,4-dihydroxy-2-butanone 4-phosphate + Formate + H+ in the cytosol. 3,4-Dihydroxy-2-butanone-4-phosphate synthase (EC 4.1.99.12), encoded by 1221278.3."1367_6.peg or 1221278.3.2431_6".peg.
- 4-(1-D-Ribitylamino)-5-aminouracil + 3,4-dihydroxy-2-butanone 4-phosphate => 6,7-Dimethyl-8-(1-D-ribityl)lumazine + 2 H2O + phosphate in the cytosol. riboflavin synthase (EC 2.5.1.9), encoded by 1221278.3.1366_8.peg.
- 2 6,7-Dimethyl-8-(1-D-ribityl)lumazine => 4-(1-D-Ribitylamino)-5-aminouracil + Riboflavin in the cytosol. riboflavin synthase (EC 2.5.1.9), encoded by 1221278.3.1953_10.peg.
- ATP + Riboflavin => ADP + FMN + H+ in the cytosol. Riboflavin Kinase (EC 2.7.1.26), encoded by 1221278.3.1257_17_19.peg.
- ATP + FMN + H+ => FAD + Diphosphate in the cytosol. FMN Adenylyltransferase (EC 2.7.7.2), encoded by 1221278.3.1257_17_19.peg.
- FMN + H+ + NADH => Reduced FMN + NAD+ in the cytosol. FMN reductase (EC 1.5.1.29), encoded by B775_RS0108655.
- 2,5-Diamino-6-(ribosylamino)-4-(3H)-pyrimidinone 5-phosphate + H2O + H+ => 5-Amino-6-(5-phosphoribosylamino)uracil + Ammonium in the cytosol. diaminohydroxyphosphoribosylaminopryrimidine deaminase (25drapp) (EC 3.5.4.26), encoded by 1221278.3.1951_2_5.peg.
- 5-Amino-6-(5-phosphoribosylamino)uracil + H+ + NADPH => 5-Amino-6-(5-phosphoribitylamino)uracil + NADP+ in the cytosol. 5-amino-6-(5-phosphoribosylamino)uracil reductase (EC 1.1.1.193), encoded by 1221278.3.1951_2_5.peg.
- 5-Amino-6-(5-phosphoribitylamino)uracil + H2O => 4-(1-D-Ribitylamino)-5-aminouracil + phosphate in the cytosol. pyrimidine phosphatase (EC 3.1.3.-), no gene assigned.
- GTP + 3 H2O => 2,5-Diamino-6-hydroxy-4-(5-phosphoribosylamino)-pyrimidine + Formate + 2 H+ + Diphosphate in the cytosol. GTP cyclohydrolase II (EC 3.5.4.25), encoded by 1221278.3."1367_6.peg or 1221278.3.1538".peg.
- 2,5-Diamino-6-hydroxy-4-(5-phosphoribosylamino)-pyrimidine + H2O + H+ => 5-Amino-6-(5-phosphoribosylamino)uracil + Ammonium in the cytosol. diaminohydroxyphosphoribosylaminopyrimidine deaminase (EC 3.5.4.26), encoded by B775_RS0110095 and B775_RS0110095.
- ATP + GTP => AMP + Guanosine 3-diphosphate 5-triphosphate + H+ in the cytosol. GTP diphosphokinase (EC 2.7.6.5), encoded by B775_RS0100410 or B775_RS0117595.
- H2O + NMN => phosphate + N-Ribosylnicotinamide in the cytosol. 5-Nucleotidase (dTMP) (EC 3.1.3.35, 3.1.3.5, 3.1.3.89), encoded by B775_RS0111720.